One subsystem of cerevisiaeMod1aAccoa (notblank/Sacaromises-B-and-C), a genome-scale metabolic model of Saccharomyces cerevisiae S288C: 4 reactions and 3 genes.
The model file names no subsystems; reactions are grouped by the subsystem or pathway that their identifiers have in BiGG, VMH, KEGG or MetaCyc, so a group may be only a fragment of its pathway.

1. Fatty acid  CoA ligase  hexadecanoate, EC 6.2.1.3
   ATP + CoA + Hexadecanoate (n-C16:0) ⇌ AMP + Palmitoyl-CoA (n-C16:0CoA) + Diphosphate  (cytosol)
   Genes: FAA1 or FAA3 or FAA4

2. Fatty acid  CoA ligase  hexadecenoate
   ATP + CoA + Hexadecenoate (n-C16:1) ⇌ AMP + Hexadecenoyl-CoA (n-C16:1CoA) + Diphosphate  (cytosol)
   Genes: FAA1 or FAA3 or FAA4

3. Fatty acid  CoA ligase  octadecanoate, EC 6.2.1.3
   ATP + CoA + Octadecanoate (n-C18:0) ⇌ AMP + Diphosphate + Stearoyl-CoA (n-C18:0CoA)  (cytosol)
   Genes: FAA1 or FAA3 or FAA4

4. Fatty acid  CoA ligase  octadecenoate
   ATP + CoA + Octadecenoate (n-C18:1) ⇌ AMP + Octadecenoyl-CoA (n-C18:1CoA) + Diphosphate  (cytosol)
   Genes: FAA1 or FAA3 or FAA4

Subsystem: Fatty acid activation